One subsystem of SRR9275315.asm1 (Gibbons-Lab/2021_microbiome_course_data), a genome-scale metabolic model of an organism or community that the file does not name: 128 reactions and 107 genes.
The model file names no subsystems; reactions are grouped by the subsystem or pathway that their identifiers have in BiGG, VMH, KEGG or MetaCyc, so a group may be only a fragment of its pathway.

1. 4-amino-4-deoxychorismate synthase, EC 2.6.1.85
   Chorismate + L-Glutamine => 4-amino-4-deoxychorismate + L-Glutamate  (cytosol)
   Genes: k141_336_37 or k141_336_38 or k141_50_49 or (k141_336_37 and k141_336_38) or (k141_336_38 and k141_50_49)

2. 4-aminobenzoate synthase, EC 4.1.3.38
   4-amino-4-deoxychorismate => 4-Aminobenzoate + H+ + Pyruvate  (cytosol)
   Genes: k141_293_10 or k141_50_49 or (k141_336_38 and k141_50_49)

3. Dihydropteroate synthase, EC 2.5.1.15
   4-Aminobenzoate + 6-hydroxymethyl-dihydropterin pyrophosphate => Dihydropteroate + Diphosphate  (cytosol)
   Genes: k141_139_99

4. Dihydrofolate synthase, EC 6.3.2.12, 6.3.2.17
   ATP + Dihydropteroate + L-Glutamate => ADP + 7,8-Dihydrofolate + H+ + Phosphate  (cytosol)
   Genes: k141_39_28

5. Dihydrofolate reductase, EC 1.5.1.3
   7,8-Dihydrofolate + H+ + NADPH <=> NADP+ + 5,6,7,8-Tetrahydrofolate  (cytosol)
   Genes: k141_269_77 or k141_269_78 or k141_283_32

6. 1-deoxy-D-xylulose 5-phosphate synthase, EC 2.2.1.7
   Glyceraldehyde 3-phosphate + H+ + Pyruvate => CO2 + 1-deoxy-D-xylulose 5-phosphate  (cytosol)
   Genes: k141_278_176 or k141_34_47

7. 1-deoxy-D-xylulose reductoisomerase, EC 1.1.1.267
   1-deoxy-D-xylulose 5-phosphate + H+ + NADPH => 2-C-methyl-D-erythritol 4-phosphate + NADP+  (cytosol)
   Genes: k141_254_44

8. 2-C-methyl-D-erythritol 4-phosphate cytidylyltransferase, EC 2.7.7.60
   2-C-methyl-D-erythritol 4-phosphate + CTP + H+ => 4-(cytidine 5'-diphospho)-2-C-methyl-D-erythritol + Diphosphate  (cytosol)
   Genes: k141_123_11 or k141_123_40

9. 4-(cytidine 5'-diphospho)-2-C-methyl-D-erythritol kinase, EC 2.7.1.148
   4-(cytidine 5'-diphospho)-2-C-methyl-D-erythritol + ATP => 2-phospho-4-(cytidine 5'-diphospho)-2-C-methyl-D-erythritol + ADP + H+  (cytosol)
   Genes: k141_97_69

10. 2-C-methyl-D-erythritol 2,4-cyclodiphosphate synthase, EC 4.6.1.12
   2-phospho-4-(cytidine 5'-diphospho)-2-C-methyl-D-erythritol => 2-C-methyl-D-erythritol 2,4-cyclodiphosphate + CMP  (cytosol)
   Genes: k141_123_11

11. 2C-methyl-D-erythritol 2,4 cyclodiphosphate dehydratase
   2-C-methyl-D-erythritol 2,4-cyclodiphosphate + NADH => 1-hydroxy-2-methyl-2-(E)-butenyl 4-diphosphate + H2O + NAD+  (cytosol)
   Genes: k141_243_20

12. 1-hydroxy-2-methyl-2-(E)-butenyl 4-diphosphate reductase (dmpp), EC 1.17.1.2
   1-hydroxy-2-methyl-2-(E)-butenyl 4-diphosphate + H+ + NADH => Dimethylallyl diphosphate + H2O + NAD+  (cytosol)
   Genes: k141_265_38 or k141_269_63

13. Dimethylallyltranstransferase, EC 2.5.1.1
   Dimethylallyl diphosphate + Isopentenyl diphosphate => Geranyl diphosphate + Diphosphate  (cytosol)
   Genes: k141_224_114 or k141_269_66

14. Geranyltranstransferase, EC 2.5.1.10
   Geranyl diphosphate + Isopentenyl diphosphate => Farnesyl diphosphate + Diphosphate  (cytosol)
   Genes: k141_191_46 or k141_224_114 or k141_269_66

15. Octaprenyl pyrophosphate synthase, EC 2.5.1.90
   Farnesyl diphosphate + 5 Isopentenyl diphosphate => All-trans-Octaprenyl diphosphate + 5 Diphosphate  (cytosol)
   Genes: k141_224_114

16. 1,4-dihydroxy-2-naphthoate octaprenyltransferase, EC 2.5.1.74
   1,4-Dihydroxy-2-naphthoate + H+ + All-trans-Octaprenyl diphosphate => 2-Demethylmenaquinol 8 + CO2 + Diphosphate  (cytosol)
   Genes: k141_254_33

17. S-adenosylmethione:2-demthylmenaquinole methyltransferase (menaquinone 8), EC 2.1.1.163
   2-Demethylmenaquinol 8 + S-Adenosyl-L-methionine => S-Adenosyl-L-homocysteine + H+ + Menaquinol 8  (cytosol)
   Genes: k141_162_6

18. Undecaprenyl diphosphate synthase, EC 2.5.1.31
   Farnesyl diphosphate + 8 Isopentenyl diphosphate + H+ => 8 Diphosphate + Undecaprenyl diphosphate  (cytosol)
   Genes: k141_191_46 or (k141_191_46 and k141_224_114)

19. 1-hydroxy-2-methyl-2-(E)-butenyl 4-diphosphate reductase (ipdp), EC 1.17.1.2
   1-hydroxy-2-methyl-2-(E)-butenyl 4-diphosphate + H+ + NADH => H2O + Isopentenyl diphosphate + NAD+  (cytosol)
   Genes: k141_265_38

20. Pyridoxine 5'-phosphate synthase
   1-deoxy-D-xylulose 5-phosphate + NAD+ + O-Phospho-4-hydroxy-L-threonine => CO2 + 2 H2O + H+ + NADH + Pyridoxine 5'-phosphate + Phosphate  (cytosol)
   Genes: k141_265_1 or (k141_123_35 and k141_265_1)

21. Pyridoxine 5'-phosphate oxidase, EC 1.4.3.5
   O2 + Pyridoxine 5'-phosphate => Hydrogen peroxide + Pyridoxal 5'-phosphate  (cytosol)
   Genes: k141_69_21

22. D-alanine transaminase
   D-Alanine + Pyridoxal 5'-phosphate => Pyridoxamine 5'-phosphate + Pyruvate  (cytosol)
   Genes: k141_97_200

23. Pyridoxamine 5'-phosphate oxidase, EC 1.4.3.5
   H2O + O2 + Pyridoxamine 5'-phosphate => Hydrogen peroxide + Ammonium + Pyridoxal 5'-phosphate  (cytosol)
   Genes: k141_69_21

24. Alanine transaminase
   L-Alanine + Pyridoxal 5'-phosphate => Pyridoxamine 5'-phosphate + Pyruvate  (cytosol)
   Genes: k141_97_200

25. Pyridoxal 5-phosphate phosphatase, EC 3.1.3.74
   H2O + Pyridoxal 5'-phosphate => Phosphate + Pyridoxal  (cytosol)
   Genes: k141_51_13

26. Pyridoxal 5-phosphate synthase, EC 4.3.3.6
   Glyceraldehyde 3-phosphate + L-Glutamine + D-Ribulose 5-phosphate <=> L-Glutamate + 3 H2O + H+ + Phosphate + Pyridoxal 5'-phosphate  (cytosol)

27. Glutamyl-tRNA synthetase, EC 6.1.1.17, 6.1.1.24
   ATP + L-Glutamate + TRNA (Glu) => AMP + L-Glutamyl-tRNA(Glu) + Diphosphate  (cytosol)
   Genes: k141_367_3 or k141_39_18

28. Glutamyl-tRNA reductase, EC 1.2.1.70
   L-Glutamyl-tRNA(Glu) + H+ + NADPH => L-Glutamate 1-semialdehyde + NADP+ + TRNA (Glu)  (cytosol)

29. Glutamate-1-semialdehyde aminotransferase, EC 5.4.3.8
   L-Glutamate 1-semialdehyde <=> 5-Amino-4-oxopentanoate  (cytosol)

30. Porphobilinogen synthase, EC 4.2.1.24
   2 5-Amino-4-oxopentanoate => 2 H2O + H+ + Porphobilinogen  (cytosol)

31. O-Phospho-4-hydroxy-L-threonine:2-oxoglutarate aminotransferase, EC 2.6.1.52
   L-Glutamate + 2-Oxo-3-hydroxy-4-phosphobutanoate <=> 2-Oxoglutarate + O-Phospho-4-hydroxy-L-threonine  (cytosol)
   Genes: k141_346_54

32. 2-oxoglutarate decarboxylase, EC 4.1.1.71
   2-Oxoglutarate + H+ + Thiamine diphosphate => CO2 + Succinate semialdehyde-thiamin diphosphate anion  (cytosol)
   Genes: k141_51_15

33. 2-succinyl-6-hydroxy-2,4-cyclohexadiene 1-carboxylate synthase
   Isochorismate + Succinate semialdehyde-thiamin diphosphate anion => 2-Succinyl-6-hydroxy-2,4-cyclohexadiene-1-carboxylate + Pyruvate + Thiamine diphosphate  (cytosol)
   Genes: k141_51_15

34. O-succinylbenzoate-CoA synthase, EC 4.2.1.113
   2-Succinyl-6-hydroxy-2,4-cyclohexadiene-1-carboxylate => H2O + O-Succinylbenzoate  (cytosol)

35. O-succinylbenzoate-CoA ligase, EC 6.2.1.26
   ATP + CoA + O-Succinylbenzoate => AMP + Diphosphate + O-Succinylbenzoyl-CoA  (cytosol)
   Genes: k141_91_19

36. 1,4-dihydroxy-2-napthoyl-CoA synthase
   H+ + O-Succinylbenzoyl-CoA => 1,4-dihydroxy-2-napthoyl-CoA + H2O  (cytosol)
   Genes: k141_51_16

37. 1,4-dihydroxy-2-napthoyl-CoA thioesterase
   1,4-dihydroxy-2-napthoyl-CoA + H2O => CoA + 1,4-Dihydroxy-2-naphthoate + H+  (cytosol)
   Genes: k141_51_13

38. Naphthoate synthase, EC 4.1.3.36
   O-Succinylbenzoyl-CoA => CoA + 1,4-Dihydroxy-2-naphthoate  (cytosol)
   Genes: k141_51_16

39. Thiamin pyrophosphatase, EC 3.6.1.-, 3.6.1.15
   H2O + Thiamine diphosphate => H+ + Phosphate + Thiamin monophosphate  (cytosol)
   Genes: k141_270_5

40. Thiamine-phosphate kinase, EC 2.7.4.16
   ATP + Thiamin monophosphate => ADP + Thiamine diphosphate  (cytosol)
   Genes: k141_326_13

41. 2-succinyl-5-enolpyruvyl-6-hydroxy-3-cyclohexene-1-carboxylate synthase, EC 2.2.1.9
   2-Oxoglutarate + H+ + Isochorismate => 2-succinyl-5-enolpyruvyl-6-hydroxy-3-cyclohexene-1-carboxylate + CO2  (cytosol)
   Genes: k141_51_15

42. 2-succinyl-6-hydroxy-2,4-cyclohexadiene 1-carboxylate synthase, EC 4.2.99.20
   2-succinyl-5-enolpyruvyl-6-hydroxy-3-cyclohexene-1-carboxylate => 2-Succinyl-6-hydroxy-2,4-cyclohexadiene-1-carboxylate + Pyruvate  (cytosol)
   Genes: k141_51_15

43. 4-Hydroxy-L-threonine synthase, EC 4.2.3.1
   H2O + O-Phospho-4-hydroxy-L-threonine => 4-Hydroxy-L-threonine + Phosphate  (cytosol)
   Genes: k141_165_1

44. 4-Hydroxy-L-threonine kinase, EC 2.7.1
   4-Hydroxy-L-threonine + ATP => ADP + H+ + O-Phospho-4-hydroxy-L-threonine  (cytosol)

45. Pyridoxine 5-phosphate phosphatase, EC 3.1.3.74
   H2O + Pyridoxine 5'-phosphate => Phosphate + Pyridoxine  (cytosol)
   Genes: k141_51_13

46. Pyridoxine kinase, EC 2.7.1.35
   ATP + Pyridoxine => ADP + H+ + Pyridoxine 5'-phosphate  (cytosol)
   Genes: k141_86_24

47. Thiazole phosphate synthesis
   ATP + L-Cysteine + 1-deoxy-D-xylulose 5-phosphate + L-Tyrosine => 4-Hydroxy-benzyl alcohol + 4-Methyl-5-(2-phosphoethyl)-thiazole + L-Alanine + AMP + CO2 + H2O + H+ + Diphosphate  (cytosol)
   Genes: k141_286_45 or k141_29_17 or k141_97_100 or k141_97_97 or (k141_29_17 and k141_97_97) or (k141_97_100 and k141_97_97 and k141_97_98) or (k141_97_100 and k141_97_102 and k141_97_97 and k141_97_98)

48. Thiamine-phosphate diphosphorylase, EC 2.5.1.3
   2-Methyl-4-amino-5-hydroxymethylpyrimidine diphosphate + 4-Methyl-5-(2-phosphoethyl)-thiazole + H+ => Diphosphate + Thiamin monophosphate  (cytosol)
   Genes: k141_290_27 or k141_97_101

49. 8-amino-7-oxononanoate synthase, EC 2.3.1.47
   L-Alanine + H+ + Pimeloyl-CoA <=> 8-Amino-7-oxononanoate + CO2 + CoA  (cytosol)
   Genes: k141_278_122 or k141_278_320 or k141_95_22

50. Adenosylmethionine-8-amino-7-oxononanoate transaminase, EC 2.6.1.62
   8-Amino-7-oxononanoate + S-Adenosyl-L-methionine <=> S-Adenosyl-4-methylthio-2-oxobutanoate + 7,8-Diaminononanoate  (cytosol)
   Genes: k141_278_123

51. Dethiobiotin synthase, EC 6.3.3.3
   ATP + CO2 + 7,8-Diaminononanoate => ADP + Dethiobiotin + 3 H+ + Phosphate  (cytosol)
   Genes: k141_278_119

52. Biotin synthase (ala-L producing)
   L-Cysteine + Dethiobiotin <=> L-Alanine + Biotin + 2 H+  (cytosol)
   Genes: k141_278_123

53. Biotin synthase, EC 2.8.1.6
   Dethiobiotin + 2 Sulfur <=> Biotin + Hydrogen sulfide  (cytosol)
   Genes: k141_278_123 or k141_286_44

54. Biotin synthase, EC 2.8.1.6
   S-Adenosyl-L-methionine + Dethiobiotin + Sulfur => Biotin + 5'-Deoxyadenosine + H+ + L-Methionine  (cytosol)
   Genes: k141_278_123

55. 5'-deoxyadenosine nuclosidase
   5'-Deoxyadenosine + H2O => 5'-deoxyribose + Adenine  (cytosol)

56. DTBTST
   2 S-Adenosyl-L-methionine + Dethiobiotin + Sulfur => Biotin + 2 5'-Deoxyadenosine + 2 L-Methionine  (cytosol)
   Genes: k141_278_123

57. 4-amino-2-methyl-5-phosphomethylpyrimidine synthetase
   5-amino-1-(5-phospho-D-ribosyl)imidazole + H2O + NAD+ => 4-Amino-2-methyl-5-phosphomethylpyrimidine + 2 Formate + 3 H+ + NADH  (cytosol)
   Genes: k141_97_99

58. Phosphomethylpyrimidine kinase, EC 2.7.4.7
   4-Amino-2-methyl-5-phosphomethylpyrimidine + ATP => 2-Methyl-4-amino-5-hydroxymethylpyrimidine diphosphate + ADP  (cytosol)
   Genes: k141_290_27 or k141_86_24

59. Aspartate 1-decarboxylase, EC 4.1.1.11, 4.1.1.15
   L-Aspartate + H+ => Beta-Alanine + CO2  (cytosol)
   Genes: k141_132_6 or k141_321_43

60. Pantothenate synthase, EC 6.3.2.1
   Beta-Alanine + ATP + (R)-Pantoate => AMP + H+ + (R)-Pantothenate + Diphosphate  (cytosol)
   Genes: k141_321_44

61. Pantothenate kinase, EC 2.7.1.33
   ATP + (R)-Pantothenate => D-4'-Phosphopantothenate + ADP + H+  (cytosol)

62. Phosphopantothenate-cysteine ligase, EC 6.3.2.5
   D-4'-Phosphopantothenate + CTP + L-Cysteine => N-((R)-4-Phosphopantothenoyl)-L-cysteine + CMP + H+ + Diphosphate  (cytosol)
   Genes: k141_278_330

63. Phosphopantothenoylcysteine decarboxylase, EC 4.1.1.36
   N-((R)-4-Phosphopantothenoyl)-L-cysteine + H+ => CO2 + Pantetheine 4'-phosphate  (cytosol)
   Genes: k141_278_330

64. Pantetheine-phosphate adenylyltransferase, EC 2.7.7.3
   ATP + H+ + Pantetheine 4'-phosphate => Dephospho-CoA + Diphosphate  (cytosol)
   Genes: k141_31_14

65. Dephospho-CoA kinase, EC 2.7.1.24
   ATP + Dephospho-CoA => ADP + CoA + H+  (cytosol)
   Genes: k141_182_67

66. L-aspartate oxidase
   L-Aspartate + Ubiquinone-8 => H+ + Iminoaspartate + Ubiquinol-8  (cytosol)
   Genes: k141_224_51

67. Quinolinate synthase, EC 2.5.1.72
   Dihydroxyacetone phosphate + Iminoaspartate => 2 H2O + Phosphate + Quinolinate  (cytosol)
   Genes: k141_270_3

68. Nicotinate-nucleotide diphosphorylase (carboxylating), EC 2.4.2.19
   2 H+ + 5-Phospho-alpha-D-ribose 1-diphosphate + Quinolinate => CO2 + Nicotinate D-ribonucleotide + Diphosphate  (cytosol)
   Genes: k141_69_6

69. L-aspartate oxidase
   L-Aspartate + Menaquinone 8 => H+ + Iminoaspartate + Menaquinol 8  (cytosol)
   Genes: k141_224_51

70. L-aspartate oxidase, EC 1.5.99
   L-Aspartate + Fumarate => H+ + Iminoaspartate + Succinate  (cytosol)
   Genes: k141_224_51

71. L-aspartate oxidase, EC 1.4.3.16
   L-Aspartate + O2 => Hydrogen peroxide + H+ + Iminoaspartate  (cytosol)
   Genes: k141_224_51

72. 6-carboxyhexanoate-CoA ligase, EC 6.2.1.14
   ATP + CoA + Pimelate => AMP + Pimeloyl-CoA + Diphosphate  (cytosol)

73. 3,4-Dihydroxy-2-butanone-4-phosphate synthase, EC 4.1.99.12
   D-Ribulose 5-phosphate => 3,4-dihydroxy-2-butanone 4-phosphate + Formate  (cytosol)
   Genes: k141_165_16

74. Riboflavin synthase, EC 2.5.1.78, 2.5.1.9
   4-(1-D-Ribitylamino)-5-aminouracil + 3,4-dihydroxy-2-butanone 4-phosphate => 6,7-Dimethyl-8-(1-D-ribityl)lumazine + 2 H2O + Phosphate  (cytosol)
   Genes: k141_279_18 or k141_39_11 or (k141_279_18 and k141_39_11)

75. Riboflavin synthase, EC 2.5.1.9
   2 6,7-Dimethyl-8-(1-D-ribityl)lumazine => 4-(1-D-Ribitylamino)-5-aminouracil + Riboflavin C17H20N4O6  (cytosol)
   Genes: k141_279_18 or k141_39_11 or (k141_279_18 and k141_39_11)

76. Riboflavin kinase, EC 2.7.1.26
   ATP + Riboflavin C17H20N4O6 => ADP + FMN C17H19N4O9P + H+  (cytosol)
   Genes: k141_243_34

77. FMN adenylyltransferase, EC 2.7.7.2
   ATP + FMN C17H19N4O9P + H+ => FAD + Diphosphate  (cytosol)
   Genes: k141_243_34

78. FMN reductase, EC 1.5.1.-, 1.5.1.38, 1.5.1.39
   FMN C17H19N4O9P + H+ + NADPH => Reduced FMN + NADP+  (cytosol)
   Genes: k141_278_171 or k141_336_52

79. 2,3-dihydroxybenzoylserine hydrolase
   2,3-dihydroxybenzoylserine + H2O => 2,3-Dihydroxybenzoate + L-Serine  (cytosol)

80. 2,3-dihydro-2,3-dihydroxybenzoate dehydrogenase, EC 1.3.1.28
   2,3-Dihydro-2,3-dihydroxybenzoate + NAD+ <=> 2,3-Dihydroxybenzoate + H+ + NADH  (cytosol)
   Genes: k141_283_32

81. 1-Deoxy-D-xylulose kinase, EC 2.7.1
   ATP + 1-deoxy-D-xylulose => ADP + 1-deoxy-D-xylulose 5-phosphate + H+  (cytosol)
   Genes: k141_290_29

82. Erythrose 4-phosphate dehydrogenase, EC 1.2.1.72
   D-Erythrose 4-phosphate + H2O + NAD+ <=> 4-Phospho-D-erythronate + 2 H+ + NADH  (cytosol)
   Genes: k141_279_8

83. Erythronate 4-phosphate (4per) dehydrogenase, EC 1.1.1.290
   4-Phospho-D-erythronate + NAD+ <=> H+ + NADH + 2-Oxo-3-hydroxy-4-phosphobutanoate  (cytosol)
   Genes: k141_69_19 or k141_78_27

84. GDP diphosphokinase, EC 2.7.6.5
   ATP + GDP => AMP + H+ + Guanosine 3',5'-bis(diphosphate)  (cytosol)
   Genes: k141_266_5 or k141_97_134

85. Guanosine-3',5'-bis(diphosphate) 3'-diphosphatase, EC 3.1.7.2
   H2O + Guanosine 3',5'-bis(diphosphate) => GDP + Diphosphate  (cytosol)
   Genes: k141_265_32 or k141_266_5

86. Glutathione oxidoreductase, EC 1.8.1.7
   Oxidized glutathione + H+ + NADPH <=> 2 Reduced glutathione + NADP+  (cytosol)
   Genes: k141_278_13 or k141_332_99 or k141_337_19

87. Formaldehyde glutathione ligase (spontaneous), EC 4.4.1.22
   Formaldehyde + Reduced glutathione <=> Hydroxymethylglutathione  (cytosol)
   Genes: none (spontaneous)

88. Formaldehyde dehydrogenase, EC 1.1.1.284
   Hydroxymethylglutathione + NAD+ <=> S-Formylglutathione + H+ + NADH  (cytosol)
   Genes: k141_139_52 or k141_176_77

89. S-Formylglutathione hydralase, EC 3.1.2.12
   S-Formylglutathione + H2O => Formate + Reduced glutathione + H+  (cytosol)
   Genes: k141_92_14

90. Glutathione hydralase (periplasmic), EC 3.4.19.13
   Reduced glutathione + H2O => Cys Gly + L-Glutamate  (periplasm)

91. GTP cyclohydrolase I, EC 3.5.4.16
   GTP + H2O => 2-Amino-4-hydroxy-6-(erythro-1,2,3-trihydroxypropyl)dihydropteridine triphosphate + Formate + H+  (cytosol)
   Genes: k141_123_48

92. Dihydroneopterin triphosphate pyrophosphatase, EC 3.6.1.67
   2-Amino-4-hydroxy-6-(erythro-1,2,3-trihydroxypropyl)dihydropteridine triphosphate + H2O => Dihydroneopterin monophosphate + H+ + Diphosphate  (cytosol)
   Genes: k141_286_55 or k141_31_137 or k141_346_71

93. Dihydroneopterin monophosphate dephosphorylase, EC 3.6.1.-
   Dihydroneopterin monophosphate + H2O => Dihydroneopterin + Phosphate  (cytosol)
   Genes: k141_270_13 or k141_286_55 or k141_346_71

94. Dihydroneopterin aldolase reversible, EC 4.1.2.25
   Dihydroneopterin <=> 6-hydroxymethyl dihydropterin + Glycolaldehyde  (cytosol)
   Genes: k141_45_8

95. 6-hydroxymethyl-dihydropterin pyrophosphokinase, EC 2.7.6.3
   6-hydroxymethyl dihydropterin + ATP => 6-hydroxymethyl-dihydropterin pyrophosphate + AMP + H+  (cytosol)
   Genes: k141_139_99 or k141_224_77

96. GTP cyclohydrolase II (25drapp), EC 3.5.4.25
   GTP + 3 H2O => 2,5-Diamino-6-(ribosylamino)-4-(3H)-pyrimidinone 5'-phosphate + Formate + 2 H+ + Diphosphate  (cytosol)
   Genes: k141_165_16

97. Diaminohydroxyphosphoribosylaminopryrimidine deaminase (25drapp), EC 3.5.4.26
   2,5-Diamino-6-(ribosylamino)-4-(3H)-pyrimidinone 5'-phosphate + H2O + H+ => 5-Amino-6-(5'-phosphoribosylamino)uracil + Ammonium  (cytosol)
   Genes: k141_191_48

98. 5-amino-6-(5-phosphoribosylamino)uracil reductase, EC 1.1.1.193
   5-Amino-6-(5'-phosphoribosylamino)uracil + H+ + NADPH => 5-Amino-6-(5'-phosphoribitylamino)uracil + NADP+  (cytosol)
   Genes: k141_191_48

99. Pyrimidine phosphatase, EC 3.1.3.-, 3.1.3.104
   5-Amino-6-(5'-phosphoribitylamino)uracil + H2O => 4-(1-D-Ribitylamino)-5-aminouracil + Phosphate  (cytosol)
   Genes: k141_265_44 or (k141_279_18 and k141_39_11)

100. GTP diphosphokinase, EC 2.7.6.5
   ATP + GTP => AMP + Guanosine 3'-diphosphate 5'-triphosphate + H+  (cytosol)
   Genes: k141_266_5 or k141_97_134

101. Guanosine 3'-diphosphate 5'-triphosphate 3'-diphosphatase, EC 3.1.7.2
   Guanosine 3'-diphosphate 5'-triphosphate + H2O => GTP + Diphosphate  (cytosol)
   Genes: k141_265_32 or k141_266_5

102. Hydroxyethylthiazole kinase, EC 2.7.1.50
   4-Methyl-5-(2-hydroxyethyl)-thiazole + ATP => 4-Methyl-5-(2-phosphoethyl)-thiazole + ADP + H+  (cytosol)
   Genes: k141_286_45 or k141_97_101

103. Hydroxymethylpyrimidine kinase (ATP), EC 2.7.1.49
   4-Amino-5-hydroxymethyl-2-methylpyrimidine + ATP => 4-Amino-2-methyl-5-phosphomethylpyrimidine + ADP + H+  (cytosol)
   Genes: k141_290_27

104. Isochorismate synthase, EC 5.4.4.2
   Chorismate <=> Isochorismate  (cytosol)
   Genes: k141_50_49 or k141_51_14 or k141_51_15

105. Isochorismatase, EC 3.3.2.1
   H2O + Isochorismate => 2,3-Dihydro-2,3-dihydroxybenzoate + Pyruvate  (cytosol)

106. Lipoate-ATP adenylate transferase, EC 2.7.7.63, 6.3.1.20
   ATP + Lipoate + H+ => Lipoyl-AMP + Diphosphate  (cytosol)
   Genes: k141_404_11

107. Lipoyl-adenylate protein ligase
   Lipoyl-AMP => AMP + Lipoate (protein bound)  (cytosol)
   Genes: k141_404_11

108. 3-methyl-2-oxobutanoate hydroxymethyltransferase, EC 2.1.2.11
   3-Methyl-2-oxobutanoate + H2O + 5,10-Methylenetetrahydrofolate => 2-Dehydropantoate + 5,6,7,8-Tetrahydrofolate  (cytosol)
   Genes: k141_97_132

109. 2-dehydropantoate 2-reductase, EC 1.1.1.169
   2-Dehydropantoate + H+ + NADPH => NADP+ + (R)-Pantoate  (cytosol)
   Genes: k141_269_50

110. NAD diphosphatase, EC 3.6.1.22, 3.6.1.9
   H2O + NAD+ => AMP + 2 H+ + NMN  (cytosol)
   Genes: k141_278_10 or k141_376_2

111. Nicotinamide-nucleotide adenylyltransferase, EC 2.7.7.1, 2.7.7.18
   ATP + H+ + NMN => NAD+ + Diphosphate  (cytosol)
   Genes: k141_254_36

112. Nicotinamide-nucleotide amidase, EC 3.5.1.42
   H2O + NMN => Ammonium + Nicotinate D-ribonucleotide  (cytosol)
   Genes: k141_49_100

113. NAD kinase, EC 2.7.1.23
   ATP + NAD+ => ADP + H+ + NADP+  (cytosol)
   Genes: k141_123_34

114. NAD nucleosidase, EC 3.2.2.5, 3.2.2.6, 3.5.1.-
   H2O + NAD+ => ADPribose + H+ + Nicotinamide  (cytosol)

115. Nicotinamidase, EC 3.5.1.19
   H2O + Nicotinamide => Nicotinate + Ammonium  (cytosol)
   Genes: k141_223_23

116. Nicotinic acid mononucleotide pyrophosphorylase, EC 6.3.4.21
   ATP + H2O + Nicotinate + 5-Phospho-alpha-D-ribose 1-diphosphate => ADP + Nicotinate D-ribonucleotide + Phosphate + Diphosphate  (cytosol)
   Genes: k141_38_21

117. NAD synthase (nh3), EC 6.3.1.5, 6.3.5.1
   ATP + Deamino-NAD+ + Ammonium => AMP + H+ + NAD+ + Diphosphate  (cytosol)
   Genes: k141_65_1

118. Pyridoxamine kinase, EC 2.7.1.35
   ATP + Pyridoxamine => ADP + H+ + Pyridoxamine 5'-phosphate  (cytosol)
   Genes: k141_86_24

119. Tyrosine lyase, EC 4.1.99.19
   S-Adenosyl-L-methionine + NADPH + L-Tyrosine => P-Cresol + 5'-Deoxyadenosine + Dehydroglycine + H+ + L-Methionine + NADP+  (cytosol)
   Genes: k141_97_100

120. Uroporphyrinogen-III synthase, EC 4.2.1.75
   Hydroxymethylbilane => H2O + Uroporphyrinogen III  (cytosol)

121. Uroporphyrinogen methyltransferase, EC 2.1.1.107
   2 S-Adenosyl-L-methionine + Uroporphyrinogen III => 2 S-Adenosyl-L-homocysteine + Dihydrosirohydrochlorin + H+  (cytosol)
   Genes: k141_114_4

122. Sirohydrochlorin dehydrogenase (NAD), EC 1.3.1.76
   Dihydrosirohydrochlorin + NAD+ => H+ + NADH + Sirohydrochlorin  (cytosol)
   Genes: k141_114_4

123. Sirohydrochlorin ferrochelatase, EC 4.99.1.4
   Fe2+ + Sirohydrochlorin => 3 H+ + Siroheme  (cytosol)
   Genes: k141_114_4

124. Uroporphyrinogen decarboxylase (uroporphyrinogen III), EC 4.1.1.37
   4 H+ + Uroporphyrinogen III => 4 CO2 + Coproporphyrinogen III  (cytosol)

125. Coproporphyrinogen oxidase (O2 required), EC 1.3.3.3
   Coproporphyrinogen III + 2 H+ + O2 => 2 CO2 + 2 H2O + Protoporphyrinogen IX  (cytosol)
   Genes: k141_310_83

126. Protoporphyrinogen oxidase (aerobic), EC 1.3.3.4
   1.5 O2 + Protoporphyrinogen IX => 3 H2O + Protoporphyrin  (cytosol)
   Genes: k141_191_49

127. Ferrochelatase, EC 4.99.1.1
   Fe2+ + Protoporphyrin => 2 H+ + Protoheme  (cytosol)
   Genes: k141_394_3

128. Oxygen Independent coproporphyrinogen-III oxidase, EC 1.3.98.3, 1.3.99.22
   2 S-Adenosyl-L-methionine + Coproporphyrinogen III => 2 CO2 + 2 5'-Deoxyadenosine + 2 L-Methionine + Protoporphyrinogen IX  (cytosol)
   Genes: k141_278_191 or k141_310_83

Subsystem: Cofactor and Prosthetic Group Biosynthesis